AraGEM3 (AsaLap/PlantGEMs): Sulfur metabolism
Organism: Arabidopsis thaliana
8 reactions and 7 genes.

1. serine O-acetyltransferase, putative (R00586_c), EC 2.3.1.30
   L-Serine_c + Acetyl-CoA -> O-Acetyl-L-serine + CoA_c  (cytosol)
   Genes: SERAT2;1 [AT1G55920] or SERAT1;1 [AT5G56760]

2. pyridoxal-5'-phosphate-dependent enzyme, beta family protein (R00897_c), EC 2.5.1.65
   O-Acetyl-L-serine + Hydrogen sulfide_c -> L-Cysteine + Acetate_c  (cytosol)

3. 3(2),5-bisphosphate nucleotidase (R00508_c), EC 3.1.3.57
   3'-Phosphoadenylyl sulfate + H2O_c -> Adenylyl sulfate + Orthophosphate_c  (cytosol)
   Genes: SAL1 [AT5G63980]

4. Adenylyl sulfate kinase 1 (AKN1) (R00509_c), EC 2.7.1.25
   ATP_c + Adenylyl sulfate <-> ADP_c + 3'-Phosphoadenylyl sulfate  (cytosol)
   Genes: APK4 [AT5G67520]

5. phosphoadenosine phosphosulfate reductase (R02021_c), EC 1.8.4.8
   Thioredoxin + 3'-Phosphoadenylyl sulfate -> Oxidized thioredoxin + Sulfite + Adenosine 3',5'-bisphosphate  (cytosol)

6. sulfite oxidase (R00533_c), EC 1.8.3.1
   Sulfite + Oxygen_c + H2O_c -> Sulfate_c + H2O2  (cytosol)

7. sulfate adenylyltransferase 3 / ATP-sulfurylase 3 (APS3) (R00529_c), EC 2.7.7.4
   ATP_c + Sulfate_c -> Pyrophosphate_c + Adenylyl sulfate  (cytosol)
   Genes: APS3 [AT4G14680] or APS4 [AT5G43780]

8. sulphite reductase (R00859_c), EC 1.8.7.1
   Sulfite + 3 Reduced ferredoxin -> Hydrogen sulfide_c + 3 Oxidized ferredoxin + 3 H2O_c  (cytosol)
   Genes: SIR [AT5G04590]